AGORA2 Mobiluncus curtisii ATCC 43063: Plant polysaccharide degradation
Organism: Mobiluncus curtisii ATCC 43063
4 reactions and 1 gene.
Reactions are grouped by the subsystem they have in other AGORA2 strains.

- H2O + Melibiose → D-Galactose + D-glucose in the cytoplasm. a-galactosidase (melibiose) (EC 3.2.1.22), encoded by g.2215.peg.204.
- H2O + Stachyose ⇌ D-Galactose + Raffinose in the cytoplasm. a-galactosidase (stachyose) (EC 3.2.1.22), encoded by g.2215.peg.204.
- H2O + Raffinose → D-Galactose + Sucrose in the cytoplasm. Raffinose galactohydrolase (EC 3.2.1.22), encoded by g.2215.peg.204.
- H2O + Sucrose → D-Fructose + D-glucose in the cytoplasm. sucrose hydrolyzing enzyme (EC 3.2.1.26), no gene assigned.